AGORA2 Streptococcus agalactiae ILRI112: Glycerophospholipid metabolism
Organism: Streptococcus agalactiae ILRI112
123 reactions and 16 genes.

reaction | equation | compartment | EC | gene rule | PMID
AIHPDCOATA: 14-methyl-hexa-decanoyl-ACP[acyl-carrier-protein] transferase | 14-methyl-hexa-decanoyl-ACP + CoA ⇌ acyl carrier protein + fa12coa,Anteiso-C17:0 CoA Anteisoheptadecanoyl-CoA | cytosol | 2.3.1.180 | SAIL_4260 | -
2MBCOATA: 2-methylbutanoyl-CoA[acyl-carrier-protein] transferase | 2-methylbutanoyl-CoA(4-) + acyl carrier protein ⇌ 2-methylbutanoyl-ACP,2-methylbutyryl-ACP + CoA | cytosol | 2.3.1.180 | SAIL_4260 | -
AIPDCOATA: 12-methyl-tetra-decanoyl-ACP[acyl-carrier-protein] transferase | 12-methyl-tetra-decanoyl-ACP + CoA ⇌ acyl carrier protein + fa4coa,Anteiso-C15:0 CoA Anteisopentadecanoyl-CoA | cytosol | 2.3.1.180 | SAIL_4260 | -
IBCOATA: 2-methylpropionyl-CoA[acyl-carrier-protein] transferase | acyl carrier protein + isobutyryl-CoA(4-) ⇌ 2-methylpropionyl-ACP,isobutyryl-ACP + CoA | cytosol | 2.3.1.180 | SAIL_4260 | -
IHDCOATA: 14-methyl-pentadecanoyl-ACP[acyl-carrier-protein] transferase | 14-methyl-pentadecanoyl-ACP + CoA ⇌ acyl carrier protein + fa6coa,Iso-C16:0 CoA Isohexadecanoyl-CoA | cytosol | 2.3.1.180 | SAIL_4260 | -
IHPDCOATA: 15-methyl-hexa-decanoyl-ACP[acyl-carrier-protein] transferase | 15-methyl-hexa-decanoyl-ACP + CoA ⇌ acyl carrier protein + fa11coa, Iso-C17:0 CoA Isoheptadecanoyl-CoA | cytosol | 2.3.1.180 | SAIL_4260 | -
IPDCOATA: 13-methyl-tetra-decanoyl-ACP[acyl-carrier-protein] transferase | 13-methyl-tetra-decanoyl-ACP + CoA ⇌ acyl carrier protein + fa3coa,Iso-C15:0 CoA Isopentadecanoyl-CoA | cytosol | 2.3.1.180 | SAIL_4260 | -
ITDCOATA: 12-methyl-tridecanoyl-ACP[acyl-carrier-protein] transferase | 12-methyl-tridecanoyl-ACP + CoA ⇌ acyl carrier protein + fa1coa,Iso-C14:0 CoA Isotetradecanoyl-CoA | cytosol | 2.3.1.180 | SAIL_4260 | -
IVCOATA: 3-methylbutanoyl-CoA[acyl-carrier-protein] transferase | acyl carrier protein + Isovaleryl-CoA ⇌ 3-methylbutanoyl-ACP,isovaleryl-ACP + CoA | cytosol | 2.3.1.180 | SAIL_4260 | -
PMTCOATA: hexadecanoyl-ACP[acyl-carrier-protein] transferase | CoA + Palmitoyl-ACP (n-C16:0ACP) ⇌ acyl carrier protein + Palmitoyl-CoA (n-C16:0CoA) | cytosol | 2.3.1.180 | SAIL_4260 | -
STCOATA: stearyl-ACP[acyl-carrier-protein] transferase | CoA + Octadecanoyl-ACP (n-C18:0ACP) ⇌ acyl carrier protein + Stearoyl-CoA (n-C18:0CoA) | cytosol | 2.3.1.180 | SAIL_4260 | -
TDCOATA: tetradecanoyl-ACP[acyl-carrier-protein] transferase | CoA + Myristoyl-ACP (n-C14:0ACP) ⇌ acyl carrier protein + Tetradecanoyl-CoA (n-C14:0CoA) | cytosol | 2.3.1.180 | SAIL_4260 | -
ACOAAGPAT140: myristoyl-1-acylglycerol-3-phosphate O-acyltransferase | 1-tetradecanoyl-sn-glycerol 3-phosphate + Tetradecanoyl-CoA (n-C14:0CoA) → CoA + 1,2-ditetradecanoyl-sn-glycerol 3-phosphate | cytosol | 2.3.1.51 | SAIL_9250 | -
DASYN140: CDP-diacylglycerol synthetase (n-C14:0) | CTP + H+ + 1,2-ditetradecanoyl-sn-glycerol 3-phosphate → CDP-1,2-ditetradecanoylglycerol + Diphosphate | cytosol | 2.7.7.41 | SAIL_19320 | -
PGSA140: Phosphatidylglycerol synthase (n-C14:0) | CDP-1,2-ditetradecanoylglycerol + Glycerol 3-phosphate → CMP + H+ + Phosphatidylglycerophosphate (ditetradecanoyl, n-C14:0) | cytosol | 2.7.8.5 | SAIL_21470 | -
PGPP140: phosphatidylglycerol phosphate phosphatase (n-C14:0) | H2O + Phosphatidylglycerophosphate (ditetradecanoyl, n-C14:0) → Phosphatidylglycerol (ditetradecanoyl, n-C14:0) + phosphate | cytosol | 3.1.3.27 | SAIL_17750 | -
CLPNS140: myristoyl-cardiolipin synthase | 2 Phosphatidylglycerol (ditetradecanoyl, n-C14:0) ⇌ cardiolipin (tetratetradecanoyl, n-C14:0) + Glycerol | cytosol | 2.7.8.- | SAIL_11680 | -
CLPNS160: palmitoyl-cardiolipin synthase | 2 Phosphatidylglycerol (dihexadecanoyl, n-C16:0) ⇌ cardiolipin (tetrahexadecanoyl, n-C16:0) + Glycerol | cytosol | 2.7.8.- | SAIL_11680 | -
CLPNS180: stearoyl-cardiolipin synthase | 2 Phosphatidylglycerol (dioctadecanoyl, n-C18:0) ⇌ cardiolipin (tetraoctadecanoyl, n-C18:0) + Glycerol | cytosol | 2.7.8.- | SAIL_11680 | -
CLPNSAI15: anteisopentadecanoyl-cardiolipin synthase | 2 Phosphatidylglycerol (12-methyl-tetradecanoyl, anteiso-C15) ⇌ cardiolipin (12-methyl-tetradecanoyl, anteiso-C15) + Glycerol | cytosol | 2.7.8.- | SAIL_11680 | -
CLPNSAI17: anteisoheptadecanoyl-cardiolipin synthase | 2 Phosphatidylglycerol (14-methyl-hexadecanoyl, anteiso-C17) ⇌ cardiolipin (14-methyl-hexadecanoyl, anteiso-C17) + Glycerol | cytosol | 2.7.8.- | SAIL_11680 | -
CLPNSI14: isotetradecanoyl-cardiolipin synthase | 2 Phosphatidylglycerol (12-methyltridecanoyl, iso-C14) ⇌ cardiolipin (12-methyl-tridecanoyl, iso-C14) + Glycerol | cytosol | 2.7.8.- | SAIL_11680 | -
CLPNSI15: isopentadecanoyl-cardiolipin synthase | 2 Phosphatidylglycerol (13-methyltetradecanoyl, iso-C15) ⇌ cardiolipin (13-methyl-tetradecanoyl, iso-C15) + Glycerol | cytosol | 2.7.8.- | SAIL_11680 | -
CLPNSI16: isohexadecanoyl-cardiolipin synthase | 2 Phosphatidylglycerol (14-methylpentadecanoyl, iso-C16) ⇌ cardiolipin (14-methyl-pentadecanoyl, iso-C16) + Glycerol | cytosol | 2.7.8.- | SAIL_11680 | -
CLPNSI17: isoheptadecanoyl-cardiolipin synthase | 2 Phosphatidylglycerol (15-methyl-hexadecanoyl, iso-C17) ⇌ cardiolipin (15-methyl-hexadecanoyl, iso-C17) + Glycerol | cytosol | 2.7.8.- | SAIL_11680 | -
GLYCDx: Glycerol dehydrogenase | Glycerol + NAD+ → glycerone + H+ + NADH | cytosol | 1.1.1.6 | SAIL_4070 or SAIL_20480 | -
GLYK: Glycerol Kinase | ATP + Glycerol → ADP + Glycerol 3-phosphate + H+ | cytosol | 2.7.1.30 | SAIL_3430 | -
G3PAT120: glycerol-3-phosphate acyltransferase (C12:0) | Dodecanoyl-ACP (n-C12:0ACP) + Glycerol 3-phosphate → 1-acyl-sn-glycerol 3-phosphate(2-) + acyl carrier protein | cytosol | 2.3.1.15 | SAIL_12750 and SAIL_570 | -
AGPAT120: 1-tetradecanoyl-sn-glycerol 3-phosphate O-acyltransferase (n-C12:0) | 1-acyl-sn-glycerol 3-phosphate(2-) + Dodecanoyl-ACP (n-C12:0ACP) → acyl carrier protein + 1,2-didodecanoyl-sn-glycerol 3-phosphate | cytosol | 2.3.1.51 | SAIL_9250 | -
DASYN120: CDP-diacylglycerol synthetase (n-C12:0) | CTP + H+ + 1,2-didodecanoyl-sn-glycerol 3-phosphate → CDP-1,2-didodecanoylglycerol + Diphosphate | cytosol | 2.7.7.41 | SAIL_19320 | -
PGSA120: Phosphatidylglycerol synthase (n-C12:0) | CDP-1,2-didodecanoylglycerol + Glycerol 3-phosphate → CMP + H+ + Phosphatidylglycerophosphate (didodecanoyl, n-C12:0) | cytosol | 2.7.8.5 | SAIL_21470 | -
PGPP120: phosphatidylglycerol phosphate phosphatase (n-C14:0) | H2O + Phosphatidylglycerophosphate (didodecanoyl, n-C12:0) → Phosphatidylglycerol (didodecanoyl, n-C12:0) + phosphate | cytosol | 3.1.3.27 | SAIL_17750 | -
G3PAT140: glycerol-3-phosphate acyltransferase (C14:0) | Glycerol 3-phosphate + Myristoyl-ACP (n-C14:0ACP) → 1-tetradecanoyl-sn-glycerol 3-phosphate + acyl carrier protein | cytosol | 2.3.1.15 | SAIL_570 and SAIL_12750 | -
AGPAT140: 1-tetradecanoyl-sn-glycerol 3-phosphate O-acyltransferase (n-C14:0) | 1-tetradecanoyl-sn-glycerol 3-phosphate + Myristoyl-ACP (n-C14:0ACP) → acyl carrier protein + 1,2-ditetradecanoyl-sn-glycerol 3-phosphate | cytosol | 2.3.1.51 | SAIL_9250 | -
G3PAT141: glycerol-3-phosphate acyltransferase (C14:1) | Glycerol 3-phosphate + cis-tetradec-7-enoyl-[acyl-carrier protein] (n-C14:1) → 1-tetradec-7-enoyl-sn-glycerol 3-phosphate + acyl carrier protein | cytosol | 2.3.1.15 | SAIL_570 and SAIL_12750 | -
AGPAT141: 1-tetradec-7-enoyl-sn-glycerol 3-phosphate O-acyltransferase (n-C14:1) | 1-tetradec-7-enoyl-sn-glycerol 3-phosphate + cis-tetradec-7-enoyl-[acyl-carrier protein] (n-C14:1) → acyl carrier protein + 1,2-ditetradec-7-enoyl-sn-glycerol 3-phosphate | cytosol | 2.3.1.51 | SAIL_9250 | -
DASYN141: CDP-diacylglycerol synthetase (n-C14:1) | CTP + H+ + 1,2-ditetradec-7-enoyl-sn-glycerol 3-phosphate → CDP-1,2-ditetradec-7-enoylglycerol + Diphosphate | cytosol | 2.7.7.41 | SAIL_19320 | -
PGSA141: Phosphatidylglycerol synthase (n-C14:1) | CDP-1,2-ditetradec-7-enoylglycerol + Glycerol 3-phosphate → CMP + H+ + Phosphatidylglycerophosphate (ditetradec-7-enoyl, n-C14:1) | cytosol | 2.7.8.5 | SAIL_21470 | -
PGPP141: phosphatidylglycerol phosphate phosphatase (n-C14:1) | H2O + Phosphatidylglycerophosphate (ditetradec-7-enoyl, n-C14:1) → Phosphatidylglycerol (ditetradec-7-enoyl, n-C14:1) + phosphate | cytosol | 3.1.3.27 | SAIL_17750 | -
G3PAT160: glycerol-3-phosphate acyltransferase (C16:0) | Glycerol 3-phosphate + Palmitoyl-ACP (n-C16:0ACP) → 1-hexadecanoyl-sn-glycerol 3-phosphate + acyl carrier protein | cytosol | 2.3.1.15 | SAIL_570 and SAIL_12750 | -
ACOAAGPAT160: palmitoyl-1-acylglycerol-3-phosphate O-acyltransferase | 1-hexadecanoyl-sn-glycerol 3-phosphate + Palmitoyl-CoA (n-C16:0CoA) → CoA + 1,2-dihexadecanoyl-sn-glycerol 3-phosphate | cytosol | 2.3.1.51 | SAIL_9250 | -
DASYN160: CDP-diacylglycerol synthetase (n-C16:0) | CTP + H+ + 1,2-dihexadecanoyl-sn-glycerol 3-phosphate → CDP-1,2-dihexadecanoylglycerol + Diphosphate | cytosol | 2.7.7.41 | SAIL_19320 | -
PGSA160: Phosphatidylglycerol synthase (n-C16:0) | CDP-1,2-dihexadecanoylglycerol + Glycerol 3-phosphate → CMP + H+ + Phosphatidylglycerophosphate (dihexadecanoyl, n-C16:0) | cytosol | 2.7.8.5 | SAIL_21470 | -
PGPP160: phosphatidylglycerol phosphate phosphatase (n-C16:0) | H2O + Phosphatidylglycerophosphate (dihexadecanoyl, n-C16:0) → Phosphatidylglycerol (dihexadecanoyl, n-C16:0) + phosphate | cytosol | 3.1.3.27 | SAIL_17750 | -
AGPAT160: 1-hexadecanoyl-sn-glycerol 3-phosphate O-acyltransferase (n-C16:0) | 1-hexadecanoyl-sn-glycerol 3-phosphate + Palmitoyl-ACP (n-C16:0ACP) → acyl carrier protein + 1,2-dihexadecanoyl-sn-glycerol 3-phosphate | cytosol | 2.3.1.51 | SAIL_9250 | -
G3PAT161: glycerol-3-phosphate acyltransferase (C16:1) | Glycerol 3-phosphate + cis-hexadec-9-enoyl-[acyl-carrier protein] (n-C16:1) → 1-hexadec-9-enoyl-sn-glycerol 3-phosphate + acyl carrier protein | cytosol | 2.3.1.15 | SAIL_570 and SAIL_12750 | -
AGPAT161: 1-hexadec-7-enoyl-sn-glycerol 3-phosphate O-acyltransferase (n-C16:1) | 1-hexadec-9-enoyl-sn-glycerol 3-phosphate + cis-hexadec-9-enoyl-[acyl-carrier protein] (n-C16:1) → acyl carrier protein + 1,2-dihexadec-9-enoyl-sn-glycerol 3-phosphate | cytosol | 2.3.1.51 | SAIL_9250 | -
DASYN161: CDP-diacylglycerol synthetase (n-C16:1) | CTP + H+ + 1,2-dihexadec-9-enoyl-sn-glycerol 3-phosphate → CDP-1,2-dihexadec-9-enoylglycerol + Diphosphate | cytosol | 2.7.7.41 | SAIL_19320 | -
PGSA161: Phosphatidylglycerol synthase (n-C16:1) | CDP-1,2-dihexadec-9-enoylglycerol + Glycerol 3-phosphate → CMP + H+ + Phosphatidylglycerophosphate (dihexadec-9-enoyl, n-C16:1) | cytosol | 2.7.8.5 | SAIL_21470 | -
PGPP161: phosphatidylglycerol phosphate phosphatase (n-C16:1) | H2O + Phosphatidylglycerophosphate (dihexadec-9-enoyl, n-C16:1) → Phosphatidylglycerol (dihexadec-9-enoyl, n-C16:1) + phosphate | cytosol | 3.1.3.27 | SAIL_17750 | -
G3PAT180: glycerol-3-phosphate acyltransferase (C18:0) | Glycerol 3-phosphate + Octadecanoyl-ACP (n-C18:0ACP) → 1-octadecanoyl-sn-glycerol 3-phosphate + acyl carrier protein | cytosol | 2.3.1.15 | SAIL_12750 and SAIL_570 | -
ACOAAGPAT180: stearoyl-1-acylglycerol-3-phosphate O-acyltransferase | 1-octadecanoyl-sn-glycerol 3-phosphate + Stearoyl-CoA (n-C18:0CoA) → CoA + 1,2-dioctadecanoyl-sn-glycerol 3-phosphate | cytosol | 2.3.1.51 | SAIL_9250 | -
DASYN180: CDP-diacylglycerol synthetase (n-C18:0) | CTP + H+ + 1,2-dioctadecanoyl-sn-glycerol 3-phosphate → CDP-1,2-dioctadecanoylglycerol + Diphosphate | cytosol | 2.7.7.41 | SAIL_19320 | -
PGSA180: Phosphatidylglycerol synthase (n-C18:0) | CDP-1,2-dioctadecanoylglycerol + Glycerol 3-phosphate → CMP + H+ + Phosphatidylglycerophosphate (dioctadecanoyl, n-C18:0) | cytosol | 2.7.8.5 | SAIL_21470 | -
PGPP180: phosphatidylglycerol phosphate phosphatase (n-C18:0) | H2O + Phosphatidylglycerophosphate (dioctadecanoyl, n-C18:0) → Phosphatidylglycerol (dioctadecanoyl, n-C18:0) + phosphate | cytosol | 3.1.3.27 | SAIL_17750 | -
PSSA180: Phosphatidylserine syntase (n-C18:0) | CDP-1,2-dioctadecanoylglycerol + L-serine → CMP + H+ + phosphatidylserine (dioctadecanoyl, n-C18:0) | cytosol | 2.7.8.8 | - | -
PSD180: Phosphatidylserine decarboxylase (n-C18:0) | H+ + phosphatidylserine (dioctadecanoyl, n-C18:0) → CO2 + phosphatidylethanolamine (dioctadecanoyl, n-C18:0) | cytosol | 4.1.1.65 | - | -
PAPA180: Phosphatidate phosphatase (n-C18:0) | H2O + 1,2-dioctadecanoyl-sn-glycerol 3-phosphate → 1,2-Diacyl-sn-glycerol (dioctadecanoyl, n-C18:0) + phosphate | cytosol | 3.1.3.4 | - | -
DAGK180: diacylglycerol kinase (n-C18:0) | 1,2-Diacyl-sn-glycerol (dioctadecanoyl, n-C18:0) + ATP → ADP + H+ + 1,2-dioctadecanoyl-sn-glycerol 3-phosphate | cytosol | 2.7.1.107 | SAIL_15590 | -
AGPAT180: 1-octadecanoyl-sn-glycerol 3-phosphate O-acyltransferase (n-C18:0) | 1-octadecanoyl-sn-glycerol 3-phosphate + Octadecanoyl-ACP (n-C18:0ACP) → acyl carrier protein + 1,2-dioctadecanoyl-sn-glycerol 3-phosphate | cytosol | 2.3.1.51 | SAIL_9250 | -
G3PAT181: glycerol-3-phosphate acyltransferase (C18:1) | Glycerol 3-phosphate + cis-octadec-11-enoyl-[acyl-carrier protein] (n-C18:1) → 1-octadec-11-enoyl-sn-glycerol 3-phosphate + acyl carrier protein | cytosol | 2.3.1.15 | SAIL_12750 and SAIL_570 | -
AGPAT181: 1-octadec-7-enoyl-sn-glycerol 3-phosphate O-acyltransferase (n-C18:1) | 1-octadec-11-enoyl-sn-glycerol 3-phosphate + cis-octadec-11-enoyl-[acyl-carrier protein] (n-C18:1) → acyl carrier protein + 1,2-dioctadec-11-enoyl-sn-glycerol 3-phosphate | cytosol | 2.3.1.51 | SAIL_9250 | -
DASYN181: CDP-diacylglycerol synthetase (n-C18:1) | CTP + H+ + 1,2-dioctadec-11-enoyl-sn-glycerol 3-phosphate → CDP-1,2-dioctadec-11-enoylglycerol + Diphosphate | cytosol | 2.7.7.41 | SAIL_19320 | -
PGSA181: Phosphatidylglycerol synthase (n-C18:1) | CDP-1,2-dioctadec-11-enoylglycerol + Glycerol 3-phosphate → CMP + H+ + Phosphatidylglycerophosphate (dioctadec-11-enoyl, n-C18:1) | cytosol | 2.7.8.5 | SAIL_21470 | -
PGPP181: phosphatidylglycerol phosphate phosphatase (n-C18:1) | H2O + Phosphatidylglycerophosphate (dioctadec-11-enoyl, n-C18:1) → Phosphatidylglycerol (dioctadec-11-enoyl, n-C18:1) + phosphate | cytosol | 3.1.3.27 | SAIL_17750 | -
G3PATAI15: anteisopentadecanoyl-glycerol-3-phosphate O-acyltransferase | fa4coa,Anteiso-C15:0 CoA Anteisopentadecanoyl-CoA + Glycerol 3-phosphate + H+ → 1-anteisopentadecanoyl-sn-glycerol 3-phosphate (12-methyl-tetradecanoyl, anteiso-C15) + CoA | cytosol | 2.3.1.15 | SAIL_12750 and SAIL_570 | -
ACOAAGPATAI15: anteisopentadecanoyl-1-acylglycerol-3-phosphate O-acyltransferase | 1-anteisopentadecanoyl-sn-glycerol 3-phosphate (12-methyl-tetradecanoyl, anteiso-C15) + fa4coa,Anteiso-C15:0 CoA Anteisopentadecanoyl-CoA → CoA + H+ + 1,2-dianteisopentadecanoyl-sn-glycerol 3-phosphate (12-methyl-tetradecanoyl, anteiso-C15) | cytosol | 2.3.1.51 | SAIL_9250 | -
DASYNAI15: anteisopentadecanoyl-phosphatidate cytidylyltransferase | CTP + H+ + 1,2-dianteisopentadecanoyl-sn-glycerol 3-phosphate (12-methyl-tetradecanoyl, anteiso-C15) → CDP-1,2-dianteisopentadecanoylglycerol (12-methyl-tetradecanoyl, anteiso-C15) + Diphosphate | cytosol | 2.7.7.41 | SAIL_19320 | -
PGSAAI15: anteisopentadecanoyl-CDPdiacylglycerolsn-glycerol-3-phosphate 3-phosphatidyltransferase | CDP-1,2-dianteisopentadecanoylglycerol (12-methyl-tetradecanoyl, anteiso-C15) + Glycerol 3-phosphate → CMP + H+ + Phosphatidylglycerophosphate (12-methyl-tetradecanoyl, anteiso-C15) | cytosol | 2.7.8.5 | SAIL_21470 | -
PGPPAI15: anteisopentadecanoyl-Phosphatidylglycerophosphate phosphohydrolase | H2O + Phosphatidylglycerophosphate (12-methyl-tetradecanoyl, anteiso-C15) → Phosphatidylglycerol (12-methyl-tetradecanoyl, anteiso-C15) + phosphate | cytosol | 3.1.3.27 | SAIL_17750 | -
G3PATAI17: anteisoheptadecanoyl-glycerol-3-phosphate O-acyltransferase | fa12coa,Anteiso-C17:0 CoA Anteisoheptadecanoyl-CoA + Glycerol 3-phosphate → 1-anteisoheptadecanoyl-sn-glycerol 3-phosphate (14-methyl-hexadecanoyl, anteiso-C17) + CoA | cytosol | 2.3.1.15 | SAIL_12750 and SAIL_570 | -
ACOAAGPATAI17: anteisoheptadecanoyl-1-acylglycerol-3-phosphate O-acyltransferase | 1-anteisoheptadecanoyl-sn-glycerol 3-phosphate (14-methyl-hexadecanoyl, anteiso-C17) + fa12coa,Anteiso-C17:0 CoA Anteisoheptadecanoyl-CoA → CoA + 1,2-dianteisoheptadecanoyl-sn-glycerol 3-phosphate (14-methyl-hexadecanoyl, anteiso-C17) | cytosol | 2.3.1.51 | SAIL_9250 | -
DASYNAI17: anteisoheptadecanoyl-phosphatidate cytidylyltransferase | CTP + H+ + 1,2-dianteisoheptadecanoyl-sn-glycerol 3-phosphate (14-methyl-hexadecanoyl, anteiso-C17) → CDP-1,2-dianteisoheptadecanoylglycerol (14-methyl-hexadecanoyl, anteiso-C17) + Diphosphate | cytosol | 2.7.7.41 | SAIL_19320 | -
PGSAAI17: anteisoheptadecanoyl-CDPdiacylglycerolsn-glycerol-3-phosphate 3-phosphatidyltransferase | CDP-1,2-dianteisoheptadecanoylglycerol (14-methyl-hexadecanoyl, anteiso-C17) + Glycerol 3-phosphate → CMP + H+ + Phosphatidylglycerophosphate (14-methyl-hexadecanoyl, anteiso-C17) | cytosol | 2.7.8.5 | SAIL_21470 | -
PGPPAI17: anteisoheptadecanoyl-Phosphatidylglycerophosphate phosphohydrolase | H2O + Phosphatidylglycerophosphate (14-methyl-hexadecanoyl, anteiso-C17) → Phosphatidylglycerol (14-methyl-hexadecanoyl, anteiso-C17) + phosphate | cytosol | 3.1.3.27 | SAIL_17750 | -
PSSAAI17: anteisoheptadecanoyl-CDPdiacylglycerol-serine O-phosphatidyltransferase | CDP-1,2-dianteisoheptadecanoylglycerol (14-methyl-hexadecanoyl, anteiso-C17) + L-serine → CMP + H+ + Phosphatidylserine (14-methyl-hexadecanoyl, anteiso-C17) | cytosol | 2.7.8.8 | - | -
PSDAI17: anteisoheptadecanoyl-phosphatidylserine decarboxylase | H+ + Phosphatidylserine (14-methyl-hexadecanoyl, anteiso-C17) → CO2 + Phosphatidylethanolamine (14-methyl-hexadecanoyl, anteiso-C17) | cytosol | 4.1.1.65 | - | -
PAAI17P: anteisoheptadecanoyl-phosphatidic acid phosphatase | H2O + 1,2-dianteisoheptadecanoyl-sn-glycerol 3-phosphate (14-methyl-hexadecanoyl, anteiso-C17) → 1,2-Dianteisoheptadecanoyl-sn-glycerol + phosphate | cytosol | 3.1.3.4 | - | -
AIHDUDPMG: anteisoheptadecanoyl-UDP-glucosyltransferase (monoglucosyl) | 1,2-Dianteisoheptadecanoyl-sn-glycerol + UDPglucose ⇌ H+ + Monoglucosyl-1,2 dianteisoheptadecanoylglycerol + UDP | cytosol | - | - | -
AIHDUPDG: anteisoheptadecanoyl-UDP-glucosyltransferase (diglucosyl) | Monoglucosyl-1,2 dianteisoheptadecanoylglycerol + UDPglucose ⇌ Diglucosyl-1,2 dianteisoheptadecanoylglycerol + H+ + UDP | cytosol | - | - | -
IAHDGK: anteisoheptadecanoyl-Diacylglycerol kinase | 1,2-Dianteisoheptadecanoyl-sn-glycerol + ATP → ADP + H+ + 1,2-dianteisoheptadecanoyl-sn-glycerol 3-phosphate (14-methyl-hexadecanoyl, anteiso-C17) | cytosol | 2.7.1.107 | SAIL_15590 | -
G3PATI14: isotetradecanoyl-glycerol-3-phosphate O-acyltransferase | Glycerol 3-phosphate + H+ + fa1coa,Iso-C14:0 CoA Isotetradecanoyl-CoA → 1-isotetradecanoyl-sn-glycerol 3-phosphate (12-methyl-tridecanoyl, iso-C14) + CoA | cytosol | 2.3.1.15 | SAIL_570 and SAIL_12750 | -
ACOAAGPATI14: isotetradecanoyl-1-acylglycerol-3-phosphate O-acyltransferase | 1-isotetradecanoyl-sn-glycerol 3-phosphate (12-methyl-tridecanoyl, iso-C14) + fa1coa,Iso-C14:0 CoA Isotetradecanoyl-CoA → CoA + H+ + 1,2-diisotetradecanoyl-sn-glycerol 3-phosphate (12-methyl-tridecanoyl, iso-C14) | cytosol | 2.3.1.51 | SAIL_9250 | -
DASYNI14: isotetradecanoyl-phosphatidate cytidylyltransferase | CTP + H+ + 1,2-diisotetradecanoyl-sn-glycerol 3-phosphate (12-methyl-tridecanoyl, iso-C14) → CDP-1,2-diisotetradecanoylglycerol (12-methyl-tridecanoyl, iso-C14) + Diphosphate | cytosol | 2.7.7.41 | SAIL_19320 | -
PGSAI14: isotetradecanoyl-CDPdiacylglycerolsn-glycerol-3-phosphate 3-phosphatidyltransferase | CDP-1,2-diisotetradecanoylglycerol (12-methyl-tridecanoyl, iso-C14) + Glycerol 3-phosphate → CMP + H+ + Phosphatidylglycerophosphate (12-methyltridecanoyl, iso-C14) | cytosol | 2.7.8.5 | SAIL_21470 | -
PGPPI14: isotetradecanoyl-Phosphatidylglycerophosphate phosphohydrolase | H2O + Phosphatidylglycerophosphate (12-methyltridecanoyl, iso-C14) → Phosphatidylglycerol (12-methyltridecanoyl, iso-C14) + phosphate | cytosol | 3.1.3.27 | SAIL_17750 | -
G3PATI15: isopentadecanoyl-glycerol-3-phosphate O-acyltransferase | Glycerol 3-phosphate + H+ + fa3coa,Iso-C15:0 CoA Isopentadecanoyl-CoA → 1-isopentadecanoyl-sn-glycerol 3-phosphate (13-methyl-tetradecanoyl, iso-C15) + CoA | cytosol | 2.3.1.15 | SAIL_12750 and SAIL_570 | -
ACOAAGPATI15: isopentadecanoyl-1-acylglycerol-3-phosphate O-acyltransferase | 1-isopentadecanoyl-sn-glycerol 3-phosphate (13-methyl-tetradecanoyl, iso-C15) + fa3coa,Iso-C15:0 CoA Isopentadecanoyl-CoA → CoA + H+ + 1,2-diisopentadecanoyl-sn-glycerol 3-phosphate (13-methyl-tetradecanoyl, iso-C15) | cytosol | 2.3.1.51 | SAIL_9250 | -
DASYNI15: isopentadecanoyl-phosphatidate cytidylyltransferase | CTP + H+ + 1,2-diisopentadecanoyl-sn-glycerol 3-phosphate (13-methyl-tetradecanoyl, iso-C15) → CDP-1,2-diisopentadecanoylglycerol (13-methyl-tetradecanoyl, iso-C15) + Diphosphate | cytosol | 2.7.7.41 | SAIL_19320 | -
PGSAI15: isopentadecanoyl-CDPdiacylglycerolsn-glycerol-3-phosphate 3-phosphatidyltransferase | CDP-1,2-diisopentadecanoylglycerol (13-methyl-tetradecanoyl, iso-C15) + Glycerol 3-phosphate → CMP + H+ + Phosphatidylglycerophosphate (13-methyltetradecanoyl, iso-C15) | cytosol | 2.7.8.5 | SAIL_21470 | -
PGPPI15: isopentadecanoyl-Phosphatidylglycerophosphate phosphohydrolase | H2O + Phosphatidylglycerophosphate (13-methyltetradecanoyl, iso-C15) → Phosphatidylglycerol (13-methyltetradecanoyl, iso-C15) + phosphate | cytosol | 3.1.3.27 | SAIL_17750 | -
G3PATI16: isohexadecanoyl-glycerol-3-phosphate O-acyltransferase | Glycerol 3-phosphate + H+ + fa6coa,Iso-C16:0 CoA Isohexadecanoyl-CoA → 1-isohexadecanoyl-sn-glycerol 3-phosphate (14-methyl-pentadecanoyl, iso-C16) + CoA | cytosol | 2.3.1.15 | SAIL_570 and SAIL_12750 | -
ACOAAGPATI16: isohexadecanoyl-1-acylglycerol-3-phosphate O-acyltransferase | 1-isohexadecanoyl-sn-glycerol 3-phosphate (14-methyl-pentadecanoyl, iso-C16) + fa6coa,Iso-C16:0 CoA Isohexadecanoyl-CoA → CoA + H+ + 1,2-diisohexadecanoyl-sn-glycerol 3-phosphate (14-methyl-pentadecanoyl, iso-C16) | cytosol | 2.3.1.51 | SAIL_9250 | -
DASYNI16: isohexadecanoyl-phosphatidate cytidylyltransferase | CTP + H+ + 1,2-diisohexadecanoyl-sn-glycerol 3-phosphate (14-methyl-pentadecanoyl, iso-C16) → CDP-1,2-diisohexadecanoylglycerol (14-methyl-pentadecanoyl, iso-C16) + Diphosphate | cytosol | 2.7.7.41 | SAIL_19320 | -
PGSAI16: isohexadecanoyl-CDPdiacylglycerolsn-glycerol-3-phosphate 3-phosphatidyltransferase | CDP-1,2-diisohexadecanoylglycerol (14-methyl-pentadecanoyl, iso-C16) + Glycerol 3-phosphate → CMP + H+ + Phosphatidylglycerophosphate (14-methylpentadecanoyl, iso-C16) | cytosol | 2.7.8.5 | SAIL_21470 | -
PGPPI16: isohexadecanoyl-Phosphatidylglycerophosphate phosphohydrolase | H2O + Phosphatidylglycerophosphate (14-methylpentadecanoyl, iso-C16) → Phosphatidylglycerol (14-methylpentadecanoyl, iso-C16) + phosphate | cytosol | 3.1.3.27 | SAIL_17750 | -
G3PATI17: isoheptadecanoyl-glycerol-3-phosphate O-acyltransferase | Glycerol 3-phosphate + fa11coa, Iso-C17:0 CoA Isoheptadecanoyl-CoA → 1-isoheptadecanoyl-sn-glycerol 3-phosphate (15-methyl-hexadecanoyl, iso-C17) + CoA | cytosol | 2.3.1.15 | SAIL_570 and SAIL_12750 | -
ACOAAGPATI17: isoheptadecanoyl-1-acylglycerol-3-phosphate O-acyltransferase | 1-isoheptadecanoyl-sn-glycerol 3-phosphate (15-methyl-hexadecanoyl, iso-C17) + fa11coa, Iso-C17:0 CoA Isoheptadecanoyl-CoA → CoA + 1,2-diisoheptadecanoyl-sn-glycerol 3-phosphate (15-methyl-hexadecanoyl, iso-C17) | cytosol | 2.3.1.51 | SAIL_9250 | -
DASYNI17: isoheptadecanoyl-phosphatidate cytidylyltransferase | CTP + H+ + 1,2-diisoheptadecanoyl-sn-glycerol 3-phosphate (15-methyl-hexadecanoyl, iso-C17) → CDP-1,2-diisoheptadecanoylglycerol (15-methyl-hexadecanoyl, iso-C17) + Diphosphate | cytosol | 2.7.7.41 | SAIL_19320 | -
PGSAI17: isoheptadecanoyl-CDPdiacylglycerolsn-glycerol-3-phosphate 3-phosphatidyltransferase | CDP-1,2-diisoheptadecanoylglycerol (15-methyl-hexadecanoyl, iso-C17) + Glycerol 3-phosphate → CMP + H+ + Phosphatidylglycerophosphate (15-methyl-hexadecanoyl, iso-C17) | cytosol | 2.7.8.5 | SAIL_21470 | -
PGPPI17: isoheptadecanoyl-Phosphatidylglycerophosphate phosphohydrolase | H2O + Phosphatidylglycerophosphate (15-methyl-hexadecanoyl, iso-C17) → Phosphatidylglycerol (15-methyl-hexadecanoyl, iso-C17) + phosphate | cytosol | 3.1.3.27 | SAIL_17750 | -
PSSAI17: isoheptadecanoyl-CDPdiacylglycerol-serine O-phosphatidyltransferase | CDP-1,2-diisoheptadecanoylglycerol (15-methyl-hexadecanoyl, iso-C17) + L-serine → CMP + H+ + Phosphatidylserine (15-methyl-hexadecanoyl, iso-C17) | cytosol | 2.7.8.8 | - | -
PSDI17: isoheptadecanoyl-phosphatidylserine decarboxylase | H+ + Phosphatidylserine (15-methyl-hexadecanoyl, iso-C17) → CO2 + Phosphatidylethanolamine (15-methyl-hexadecanoyl, iso-C17) | cytosol | 4.1.1.65 | - | -
PAI17P: isoheptadecanoyl-phosphatidic acid phosphatase | H2O + 1,2-diisoheptadecanoyl-sn-glycerol 3-phosphate (15-methyl-hexadecanoyl, iso-C17) → 1,2-Diisoheptadecanoyl-sn-glycerol + phosphate | cytosol | 3.1.3.4 | - | -
IHDGK: isoheptadecanoyl-Diacylglycerol kinase | 1,2-Diisoheptadecanoyl-sn-glycerol + ATP → ADP + H+ + 1,2-diisoheptadecanoyl-sn-glycerol 3-phosphate (15-methyl-hexadecanoyl, iso-C17) | cytosol | 2.7.1.107 | SAIL_15590 | -
G3PCT: glycerol-3-phosphate cytidylyltransferase | CTP + Glycerol 3-phosphate + H+ → CDPglycerol + Diphosphate | cytosol | 2.7.7.39 | - | -
G3PD1: Glycerol-3-Phosphate Dehydrogenase (NAD) | Glycerol 3-phosphate + NAD+ ⇌ Dihydroxyacetone phosphate + H+ + NADH | cytosol | 1.1.1.94 | SAIL_4900 | -
G3PD2: glycerol-3-phosphate dehydrogenase (NADP) | Glycerol 3-phosphate + NADP+ → Dihydroxyacetone phosphate + H+ + NADPH | cytosol | 1.1.1.94 | SAIL_4900 | -
G3PO: glycerol 3 phosphate oxidase | Glycerol 3-phosphate + O2 → Dihydroxyacetone phosphate + Hydrogen peroxide | cytosol | 1.1.3.21 | SAIL_3440 | -
APAT: apolipoprotein N acyl transferase | Acetyl-CoA + H2O + 2,3,4,5-Tetrahydrodipicolinate ⇌ N Acetyl L 2 amino 6 oxopimelate + CoA | cytosol | 2.3.1.- | 1318615.3.18.peg | -
DAGK120: diacylglycerol kinase (n-C12:0) | 1,2-Diacyl-sn-glycerol (didodecanoyl, n-C12:0) + ATP → ADP + H+ + 1,2-didodecanoyl-sn-glycerol 3-phosphate | cytosol | 2.7.1.107 | SAIL_15590 | -
DAGK140: diacylglycerol kinase (n-C14:0) | 1,2-Diacyl-sn-glycerol (ditetradecanoyl, n-C14:0) + ATP → ADP + H+ + 1,2-ditetradecanoyl-sn-glycerol 3-phosphate | cytosol | 2.7.1.107 | SAIL_15590 | -
DAGK141: diacylglycerol kinase (n-C14:1) | 1,2-Diacyl-sn-glycerol (ditetradec-7-enoyl, n-C14:1) + ATP → ADP + H+ + 1,2-ditetradec-7-enoyl-sn-glycerol 3-phosphate | cytosol | 2.7.1.107 | SAIL_15590 | -
DAGK160: diacylglycerol kinase (n-C16:0) | 1,2-Diacyl-sn-glycerol (dihexadecanoyl, n-C16:0) + ATP → ADP + H+ + 1,2-dihexadecanoyl-sn-glycerol 3-phosphate | cytosol | 2.7.1.107 | SAIL_15590 | -
DAGK161: diacylglycerol kinase (n-C16:1) | 1,2-Diacyl-sn-glycerol (dihexadec-9-enoyl, n-C16:1) + ATP → ADP + H+ + 1,2-dihexadec-9-enoyl-sn-glycerol 3-phosphate | cytosol | 2.7.1.107 | SAIL_15590 | -
DAGK181: diacylglycerol kinase (n-C18:1) | 1,2-Diacyl-sn-glycerol (dioctadec-11-enoyl, n-C18:1) + ATP → ADP + H+ + 1,2-dioctadec-11-enoyl-sn-glycerol 3-phosphate | cytosol | 2.7.1.107 | SAIL_15590 | -
GPDDA1: Glycerophosphodiester Phosphodiesterase (Glycerophosphocholine) | sn-Glycero-3-phosphocholine + H2O → Choline + Glycerol 3-phosphate + H+ | cytosol | 3.1.4.2, 3.1.4.46 | SAIL_13380 | -
GPDDA2: Glycerophosphodiester phosphodiesterase (Glycerophosphoethanolamine) | sn-Glycero-3-phosphoethanolamine + H2O → Ethanolamine + Glycerol 3-phosphate + H+ | cytosol | 3.1.4.46 | SAIL_13380 | -
GPDDA4: Glycerophosphodiester phosphodiesterase (Glycerophosphoglycerol) | Glycerophosphoglycerol + H2O → Glycerol 3-phosphate + Glycerol + H+ | cytosol | 3.1.4.46 | SAIL_13380 | -
IAPDGK: anteisopentadecanoyl-Diacylglycerol kinase | 1,2-Dianteisopentadecanoyl-sn-glycerol + ATP → ADP + H+ + 1,2-dianteisopentadecanoyl-sn-glycerol 3-phosphate (12-methyl-tetradecanoyl, anteiso-C15) | cytosol | 2.7.1.107 | SAIL_15590 | -
IHXDGK: isohexadecanoyl-Diacylglycerol kinase | 1,2-Diisohexadecanoyl-sn-glycerol + ATP → ADP + H+ + 1,2-diisohexadecanoyl-sn-glycerol 3-phosphate (14-methyl-pentadecanoyl, iso-C16) | cytosol | 2.7.1.107 | SAIL_15590 | -
IPDGK: isopentadecanoyl-Diacylglycerol kinase | 1,2-Diisopentadecanoyl-sn-glycerol + ATP → ADP + H+ + 1,2-diisopentadecanoyl-sn-glycerol 3-phosphate (13-methyl-tetradecanoyl, iso-C15) | cytosol | 2.7.1.107 | SAIL_15590 | -
ITDGK: isotetradecanoyl-Diacylglycerol kinase | 1,2-Diisotetradecanoyl-sn-glycerol + ATP → ADP + H+ + 1,2-diisotetradecanoyl-sn-glycerol 3-phosphate (12-methyl-tridecanoyl, iso-C14) | cytosol | 2.7.1.107 | SAIL_15590 | -